Pathway: Galactose metabolism - Pseudomonas aeruginosa M18
KEGG pathway paf00052
Organism: Pseudomonas aeruginosa M18 (Prokaryotes > Bacteria > other Gammaproteobacteria > Pseudomonas)
Genes are placed on KEGG's reference pathway by orthology. The organism may not use every step.
Class: Metabolism > Carbohydrate metabolism

Reactions
UDP-alpha-D-galactose <=> UDP-glucose. UDP-glucose <=> UDP-alpha-D-galactose (R00291, EC 5.1.3.2). Catalysed by UDP-glucose 4-epimerase: PAM18_0872.
alpha-D-Glucose <=> alpha-D-Glucose 6-phosphate. ATP + alpha-D-Glucose <=> ADP + alpha-D-Glucose 6-phosphate (R01786, EC 2.7.1.2). Catalysed by glucokinase: glk (PAM18_1779).
D-Glucose 1-phosphate <=> UDP-glucose. UTP + D-Glucose 1-phosphate <=> Diphosphate + UDP-glucose (R00289, EC 2.7.7.9). Catalysed by UTP--glucose-1-phosphate uridylyltransferase: galU (PAM18_3021).
D-Glucose 1-phosphate <=> alpha-D-Glucose 6-phosphate (R00959, EC 5.4.2.2). Catalysed by phosphomannomutase / phosphoglucomutase: algC (PAM18_5442).
